AGORA2 Streptococcus salivarius JIM8777: Terpenoid backbone biosynthesis
Organism: Streptococcus salivarius JIM8777
12 reactions and 1 gene.

- Glyceraldehyde 3-phosphate + proton + Pyruvate → Carbon dioxide + 1-deoxy-D-xylulose 5-phosphate in the cytosol. 1-deoxy-D-xylulose 5-phosphate synthase (EC 4.1.3.37), no gene assigned. MetaNetX MNXR55306.
- 1-deoxy-D-xylulose 5-phosphate + proton + Nicotinamide adenine dinucleotide phosphate - reduced → 2-C-methyl-D-erythritol 4-phosphate + Nicotinamide adenine dinucleotide phosphate in the cytosol. 1-deoxy-D-xylulose reductoisomerase (EC 1.1.1.267), no gene assigned.
- 2-C-methyl-D-erythritol 4-phosphate + CTP + proton → 4-(cytidine 5-diphospho)-2-C-methyl-D-erythritol + Diphosphate in the cytosol. 2-C-methyl-D-erythritol 4-phosphate cytidylyltransferase (EC 2.7.7.60), no gene assigned. MetaNetX MNXR69431.
- 4-(cytidine 5-diphospho)-2-C-methyl-D-erythritol + ATP → 2-phospho-4-(cytidine 5-diphospho)-2-C-methyl-D-erythritol + ADP + proton in the cytosol. 4-(cytidine 5-diphospho)-2-C-methyl-D-erythritol kinase (EC 2.7.1.148), no gene assigned. MetaNetX MNXR1102.
- 2-phospho-4-(cytidine 5-diphospho)-2-C-methyl-D-erythritol → 2-C-methyl-D-erythritol 2,4-cyclodiphosphate + CMP in the cytosol. 2-C-methyl-D-erythritol 2,4-cyclodiphosphate synthase (EC 4.6.1.12), no gene assigned. MetaNetX MNXR3474.
- 2-C-methyl-D-erythritol 2,4-cyclodiphosphate + Nicotinamide adenine dinucleotide - reduced → 1-hydroxy-2-methyl-2-(E)-butenyl 4-diphosphate + Water + Nicotinamide adenine dinucleotide in the cytosol. 2C-methyl-D-erythritol 2,4 cyclodiphosphate dehydratase (EC 1.17.7.1), no gene assigned. MetaNetX MNXR55700.
- 1-hydroxy-2-methyl-2-(E)-butenyl 4-diphosphate + proton + Nicotinamide adenine dinucleotide - reduced → Dimethylallyl diphosphate + Water + Nicotinamide adenine dinucleotide in the cytosol. 1-hydroxy-2-methyl-2-(E)-butenyl 4-diphosphate reductase (dmpp) (EC 1.17.1.2), no gene assigned. MetaNetX MNXR68731.
- 2-trans,6-trans,10-trans-geranylgeranyl diphosphate(3-) + Isopentenyl diphosphate → all-trans-Pentaprenyl diphosphate + Diphosphate in the cytosol. geranylgeranyltranstransferase (EC 2.5.1.81), encoded by g.26457.CDS.218. MetaNetX MNXR71442.
- Isopentenyl diphosphate + all-trans-Pentaprenyl diphosphate → all-trans-Hexaprenyl diphosphate + Diphosphate in the cytosol. trans-pentaprenyltranstransferase (EC 2.5.1.90), encoded by g.26457.CDS.218. MetaNetX MNXR74519.
- all-trans-Hexaprenyl diphosphate + Isopentenyl diphosphate → all-trans-Heptaprenyl diphosphate + Diphosphate in the cytosol. trans-hexaprenyltranstransferase (EC 2.5.1.30), encoded by g.26457.CDS.218. MetaNetX MNXR69238.
- all-trans-Heptaprenyl diphosphate + Isopentenyl diphosphate → all-trans-Octaprenyl diphosphate + Diphosphate in the cytosol. all-trans-Heptaprenyltransferase (EC 2.5.1.90), encoded by g.26457.CDS.218. MetaNetX MNXR74518.
- Farnesyl diphosphate + 3 Isopentenyl diphosphate → all-trans-Hexaprenyl diphosphate + 3 Diphosphate in the cytosol. Hexaprenyl-pyrophosphate-synthase (EC 2.5.1.83), no gene assigned. MetaNetX MNXR57406.